Purine and Pyrimidine Biosynthesis in Achromobacter xylosoxidans
Subsystem of Achromobacter xylosoxidans PCF1_G1423 (cristalzucsd/Achromobacter_xylosoxidans), a genome-scale metabolic model of Achromobacter xylosoxidans. It holds 27 reactions and 23 genes.
The model file names no subsystems; reactions are grouped by the subsystem or pathway that their identifiers have in BiGG, VMH, KEGG or MetaCyc, so a group may be only a fragment of its pathway.

- (S)-Dihydroorotate + H2O ⇌ H+ + N-Carbamoyl-L-aspartate in the cytoplasm. Dihydroorotase (EC 3.5.2.3), encoded by fig|222.448.peg.5486.
- H+ + Orotidine 5'-phosphate → UMP + CO2 in the cytoplasm. Orotidine-5'-phosphate decarboxylase (EC 4.1.1.23), encoded by fig|222.448.peg.3659.
- Orotidine 5'-phosphate + Diphosphate ⇌ 5-Phospho-alpha-D-ribose 1-diphosphate + Orotate in the cytoplasm. Orotate phosphoribosyltransferase (EC 2.4.2.10), encoded by fig|222.448.peg.4191.
- L-Glutamine + H2O + 5-Phospho-alpha-D-ribose 1-diphosphate → Diphosphate + L-Glutamate + 5-Phospho-beta-D-ribosylamine in the cytoplasm. Glutamine phosphoribosyldiphosphate amidotransferase (EC 2.4.2.14), encoded by fig|222.448.peg.694.
- ATP + Glycine + 5-Phospho-beta-D-ribosylamine ⇌ H+ + ADP + Phosphate + N1-(5-Phospho-D-ribosyl)glycinamide in the cytoplasm. Phosphoribosylglycinamide synthase (EC 6.3.4.13), encoded by fig|222.448.peg.13.
- ATP + Formate + N1-(5-Phospho-D-ribosyl)glycinamide → H+ + ADP + Phosphate + N2-Formyl-N1-(5-phospho-D-ribosyl)glycinamide in the cytoplasm. GAR transformylase-T (EC 2.1.2.-), encoded by fig|222.448.peg.4155.
- ATP + L-Glutamine + H2O + N2-Formyl-N1-(5-phospho-D-ribosyl)glycinamide → 2-(Formamido)-N1-(5-phospho-D-ribosyl)acetamidine + H+ + ADP + Phosphate + L-Glutamate in the cytoplasm. Phosphoribosylformylglycinamidine synthase (EC 6.3.5.3), encoded by fig|222.448.peg.1979 or fig|222.448.peg.1980.
- 2-(Formamido)-N1-(5-phospho-D-ribosyl)acetamidine + ATP → 2 H+ + ADP + 5-amino-1-(5-phospho-D-ribosyl)imidazole + Phosphate in the cytoplasm. Phosphoribosylaminoimidazole synthase (EC 6.3.3.1), encoded by fig|222.448.peg.5615.
- 5-amino-1-(5-phospho-D-ribosyl)imidazole + ATP + Bicarbonate → H+ + ADP + Phosphate + 5-phosphoribosyl-5-carboxyaminoimidazole in the cytoplasm. Phosphoribosylaminoimidazole carboxylase (EC 6.3.4.18), encoded by fig|222.448.peg.3169.
- 5-amino-1-(5-phospho-D-ribosyl)imidazole-4-carboxylate ⇌ 5-phosphoribosyl-5-carboxyaminoimidazole in the cytoplasm. Phosphoribosylaminoimidazole carboxylase (mutase rxn) (EC 5.4.99.18), encoded by fig|222.448.peg.3170.
- 10-Formyltetrahydrofolate + N1-(5-Phospho-D-ribosyl)glycinamide ⇌ H+ + 5,6,7,8-Tetrahydrofolate + N2-Formyl-N1-(5-phospho-D-ribosyl)glycinamide in the cytoplasm. Phosphoribosylglycinamide formyltransferase (EC 2.1.2.2), encoded by fig|222.448.peg.2146.
- 10-Formyltetrahydrofolate + 5-Amino-1-(5-Phospho-D-ribosyl)imidazole-4-carboxamide ⇌ 5,6,7,8-Tetrahydrofolate + 5-Formamido-1-(5-phospho-D-ribosyl)imidazole-4-carboxamide in the cytoplasm. Phosphoribosylaminoimidazolecarboxamide formyltransferase (EC 2.1.2.3), encoded by fig|222.448.peg.5723.
- IMP + H2O ⇌ 5-Formamido-1-(5-phospho-D-ribosyl)imidazole-4-carboxamide in the cytoplasm. IMP cyclohydrolase (EC 2.1.2.3, 3.5.4.10), encoded by fig|222.448.peg.5723.
- (S)-Dihydroorotate + Ubiquinone-8 → Ubiquinol-8 + Orotate in the cytoplasm. Dihydoorotic acid dehydrogenase (quinone8), encoded by fig|222.448.peg.5763.
- ATP + UTP + L-Glutamine + H2O → 2 H+ + CTP + ADP + Phosphate + L-Glutamate in the cytoplasm. CTP synthase (glutamine) (EC 6.3.4.2), encoded by fig|222.448.peg.6121.
- L-Aspartate + Carbamoyl phosphate → H+ + Phosphate + N-Carbamoyl-L-aspartate in the cytoplasm. Aspartate carbamoyltransferase (EC 2.1.3.2), encoded by fig|222.448.peg.5235 or fig|222.448.peg.6387.
- L-Aspartate + 5-amino-1-(5-phospho-D-ribosyl)imidazole-4-carboxylate + ATP → H+ + ADP + Phosphate + (S)-2-[5-Amino-1-(5-phospho-D-ribosyl)imidazole-4-carboxamido]succinate in the cytoplasm. Phosphoribosylaminoimidazolesuccinocarboxamide synthase (EC 6.3.2.6), encoded by fig|222.448.peg.3173.
- (S)-2-[5-Amino-1-(5-phospho-D-ribosyl)imidazole-4-carboxamido]succinate ⇌ 5-Amino-1-(5-Phospho-D-ribosyl)imidazole-4-carboxamide + Fumarate in the cytoplasm. Adenylosuccinate lyase (EC 4.3.2.2), encoded by fig|222.448.peg.6455.
- N6-(1,2-Dicarboxyethyl)-AMP ⇌ Fumarate + AMP in the cytoplasm. Adenylsuccinate lyase (EC 4.3.2.2), encoded by fig|222.448.peg.6455.
- (S)-Dihydroorotate + Fumarate → Orotate + Succinate in the cytoplasm. Fumarate dependent DHORD (EC 1.3.98.1), no gene assigned.
- GMP-N-?-(N-?-acetyl lysine methyl ester) 5'-phosphoramidate + H2O → N-?-acetyl lysine methyl ester + GMP in the cytoplasm. Purine Nucleoside Phorphoramidase, encoded by fig|222.448.peg.4771.
- 2 H+ + GMP + NADPH → IMP + Ammonium + NADP+ in the cytoplasm. GMP reductase (EC 1.7.1.7), encoded by fig|222.448.peg.1791.
- IMP + NAD+ + H2O → H+ + Xanthosine 5'-phosphate + NADH in the cytoplasm. IMP dehydrogenase (EC 1.1.1.205), encoded by fig|222.448.peg.1791.
- ATP + L-Glutamine + Xanthosine 5'-phosphate + H2O → 2 H+ + Diphosphate + L-Glutamate + GMP + AMP in the cytoplasm. GMP synthase (EC 6.3.5.2), encoded by fig|222.448.peg.1790.
- Ammonium + ATP + Xanthosine 5'-phosphate → 2 H+ + Diphosphate + GMP + AMP in the cytoplasm. GMP synthase (EC 6.3.5.2), encoded by fig|222.448.peg.1790.
- L-Aspartate + IMP + GTP → 2 H+ + Phosphate + GDP + N6-(1,2-Dicarboxyethyl)-AMP in the cytoplasm. Adenylosuccinate synthase (EC 6.3.4.4), encoded by fig|222.448.peg.98.
- (S)-Dihydroorotate + Menaquinone 8 → Menaquinol 8 + Orotate in the cytoplasm. Dihydroorotic acid (menaquinone-8), no gene assigned.

Genes: fig|222.448.peg.5486, fig|222.448.peg.3659, fig|222.448.peg.4191, fig|222.448.peg.5723, fig|222.448.peg.1791, fig|222.448.peg.3170, fig|222.448.peg.6455, fig|222.448.peg.5763, fig|222.448.peg.6121, fig|222.448.peg.98, fig|222.448.peg.5235, fig|222.448.peg.6387, fig|222.448.peg.1790, fig|222.448.peg.4155, fig|222.448.peg.694, fig|222.448.peg.13, fig|222.448.peg.1979, fig|222.448.peg.1980, fig|222.448.peg.3169, fig|222.448.peg.3173, fig|222.448.peg.5615, fig|222.448.peg.4771, fig|222.448.peg.2146